Thermotoga maritima MSB8 (ModelSEED/ProjectNotebooks): Thiamine metabolism
Organism: Thermotoga maritima MSB8
5 reactions and 3 genes.
The model file names no subsystems; reactions are grouped by the subsystem or pathway that their identifiers have in BiGG, VMH, KEGG or MetaCyc, so a group may be only a fragment of its pathway.

reaction | equation | compartment | EC | gene rule | PMID
rxn00440: ATP:thiamin pyrophosphotransferase | ATP + Thiamin <=> AMP + TPP | cytosol | 2.7.6.2 | peg_880 | -
rxn03909: 1-Deoxy-D-xylulose-5-phosphate pyruvate-lyase (carboxylating) | H+ + Pyruvate + Glyceraldehyde3-phosphate => 1-deoxy-D-xylulose5-phosphate + CO2 | cytosol | 2.2.1.7 | peg_1751 | -
rxn02484: ATP:4-amino-5-hydroxymethyl-2-methylpyrimidine 5-phosphotransferase | ATP + Toxopyrimidine <=> ADP + 4-Amino-5-phosphomethyl-2-methylpyrimidine | cytosol | 2.7.1.49 | peg_783 | -
rxn03108: ATP:4-amino-2-methyl-5-phosphomethylpyrimidine phosphotransferase | ATP + 4-Amino-5-phosphomethyl-2-methylpyrimidine <=> ADP + 4-Amino-2-methyl-5-diphosphomethylpyrimidine | cytosol | 2.7.4.7 | peg_783 | -
rxn02305: 2-Methyl-4-amino-5-hydroxymethylpyrimidine-diphosphate:4-methyl-5- | H+ + 4-Amino-2-methyl-5-diphosphomethylpyrimidine + 4-Methyl-5--2-phosphoethyl-thiazole <=> Thiamine phosphate + PPi | cytosol | 2.5.1.3 | peg_783 | -